One carbon pool by folate in Aequorivita sublithincola (strain DSM 14238 / LMG 21431 / ACAM 643 / 9-3)
Subsystem of Path2Models BMID000000142347, a genome-scale metabolic model of Aequorivita sublithincola (strain DSM 14238 / LMG 21431 / ACAM 643 / 9-3). It holds 25 reactions and 14 genes.
The model assigns no subsystems; reactions are grouped by the KEGG pathway of their KEGG reaction, so a group may be only a fragment of its pathway. Arrows are two-way because the pipeline did not curate directions.

1. 5,10-Methylenetetrahydrofolate:dUMP C-methyltransferase, EC 2.1.1.45
   (6R)-5,10-methylenetetrahydrofolate + dUMP ⇌ dTMP + dihydrofolate(2-)  (intracellular)
   Genes: Aeqsu_0711
   KEGG R02101

2. 5,6,7,8-tetrahydrofolate:NAD+ oxidoreductase, EC 1.5.1.3
   H(+) + NADH(2-) + dihydrofolate(2-) ⇌ (6S)-5,6,7,8-tetrahydrofolate + NAD(+)  (intracellular)
   Genes: Aeqsu_0718
   KEGG R00936

3. dihydrofolate:NAD+ oxidoreductase, EC 1.5.1.3
   H(+) + NADH(2-) + folate ⇌ dihydrofolate(2-) + NAD(+)  (intracellular)
   Genes: Aeqsu_0718
   KEGG R02235

4. 5,6,7,8-tetrahydrofolate:NADP+ oxidoreductase, EC 1.5.1.3
   H(+) + dihydrofolate(2-) + NADPH ⇌ NADP(+) + (6S)-5,6,7,8-tetrahydrofolate  (intracellular)
   Genes: Aeqsu_0718
   KEGG R00939

5. dihydrofolate:NADP+ oxidoreductase, EC 1.5.1.3
   H(+) + NADPH + folate ⇌ dihydrofolate(2-) + NADP(+)  (intracellular)
   Genes: Aeqsu_0718
   KEGG R02236

6. 5-methyltetrahydrofolate:NADP+ oxidoreductase, EC 1.5.1.20, 1.7.99.5
   H(+) + (6R)-5,10-methylenetetrahydrofolate + NADPH ⇌ 5-methyltetrahydrofolate(2-) + NADP(+)  (intracellular)
   Genes: Aeqsu_1841
   KEGG R01224

7. 5-Methyltetrahydrofolate:L-homocysteine S-methyltransferase, EC 2.1.1.13, 2.1.1.14
   L-methionine zwitterion + (6S)-5,6,7,8-tetrahydrofolate ⇌ homocysteine zwitterion + 5-methyltetrahydrofolate(2-)  (intracellular)
   Genes: Aeqsu_1838 or Aeqsu_1840
   KEGG R00946

8. 5-methyltetrahydrofolate:NAD+ oxidoreductase, EC 1.5.1.20
   H(+) + NADH(2-) + (6R)-5,10-methylenetetrahydrofolate ⇌ 5-methyltetrahydrofolate(2-) + NAD(+)  (intracellular)
   Genes: Aeqsu_1841
   KEGG R07168

9. 5-methyltetrahydrofolate:ferredoxin oxidoreductase, EC 1.5.7.1
   2 H(+) + 2 reduced ferredoxin + (6R)-5,10-methylenetetrahydrofolate ⇌ 2 oxidized ferredoxin + 5-methyltetrahydrofolate(2-)  (intracellular)
   Genes: Aeqsu_1841
   KEGG R01217

10. 5,6,7,8-tetrahydrofolate:NAD+ oxidoreductase, EC 1.5.1.3
   2 H(+) + 2 NADH(2-) + folate ⇌ (6S)-5,6,7,8-tetrahydrofolate + 2 NAD(+)  (intracellular)
   Genes: Aeqsu_0718
   KEGG R00937

11. 5,10-methylenetetrahydrofolate:NAD+ oxidoreductase, EC 1.5.1.15, 1.5.1.5
   (6R)-5,10-methylenetetrahydrofolate + NAD(+) ⇌ NADH(2-) + (6R)-5,10-methenyltetrahydrofolate  (intracellular)
   Genes: Aeqsu_0595
   KEGG R01218

12. R04326, EC 2.1.2.2
   H2O + N(1)-(5-phospho-D-ribosyl)glycinamide(1-) + (6R)-5,10-methenyltetrahydrofolate ⇌ 2 H(+) + N(2)-formyl-N(1)-(5-phospho-D-ribosyl)glycinamide(2-) + (6S)-5,6,7,8-tetrahydrofolate  (intracellular)
   Genes: Aeqsu_0521 or Aeqsu_1076
   KEGG R04326

13. 10-Formyltetrahydrofolate:5'-phosphoribosylglycinamide formyltransferase, EC 2.1.2.2
   H(+) + N(2)-formyl-N(1)-(5-phospho-D-ribosyl)glycinamide(2-) + (6S)-5,6,7,8-tetrahydrofolate ⇌ 10-formyltetrahydrofolate(2-) + N(1)-(5-phospho-D-ribosyl)glycinamide(1-)  (intracellular)
   Genes: Aeqsu_0521 or Aeqsu_1076 or Aeqsu_0558
   KEGG R04325

14. 10-Formyltetrahydrofolate:5'-phosphoribosyl-5-amino-4-imidazolecarboxamide formyltransferase, EC 2.1.2.3
   10-formyltetrahydrofolate(2-) + 5-amino-1-(5-phospho-D-ribosyl)imidazole-4-carboxamide(2-) ⇌ 5-formamido-1-(5-phospho-D-ribosyl)imidazole-4-carboxamide(2-) + (6S)-5,6,7,8-tetrahydrofolate  (intracellular)
   Genes: Aeqsu_0558 or Aeqsu_0521 or Aeqsu_1076
   KEGG R04560

15. 5,10-Methylenetetrahydrofolate:glycine hydroxymethyltransferase, EC 2.1.2.1
   (6R)-5,10-methylenetetrahydrofolate + H2O + glycine ⇌ L-serine + (6S)-5,6,7,8-tetrahydrofolate  (intracellular)
   Genes: Aeqsu_2459 or Aeqsu_2191
   KEGG R00945

16. S-aminomethyldihydrolipoylprotein:(6S)-tetrahydrofolate aminomethyltransferase (ammonia-forming), EC 2.1.2.10
   NH4(+) + dihydrolipoylprotein + (6R)-5,10-methylenetetrahydrofolate ⇌ (6S)-5,6,7,8-tetrahydrofolate + S(8)-aminomethyldihydrolipoylprotein  (intracellular)
   Genes: Aeqsu_2191 or Aeqsu_2459
   KEGG R04125

17. 10-Formyltetrahydrofolate:L-methionyl-tRNA N-formyltransferase, EC 2.1.2.9
   (6S)-5,6,7,8-tetrahydrofolate + N-formylmethionyl-tRNA(fMet) ⇌ 10-formyltetrahydrofolate(2-) + Met-tRNA(Met)  (intracellular)
   Genes: Aeqsu_2411
   KEGG R03940

18. 5,10-Methenyltetrahydrofolate 5-hydrolase (decyclizing), EC 3.5.4.9, 6.3.4.3
   H2O + (6R)-5,10-methenyltetrahydrofolate ⇌ H(+) + 10-formyltetrahydrofolate(2-)  (intracellular)
   Genes: Aeqsu_0595
   KEGG R01655

19. Formate:tetrahydrofolate ligase (ADP-forming), EC 3.5.4.9, 6.3.4.3
   ATP + formate + (6S)-5,6,7,8-tetrahydrofolate ⇌ 10-formyltetrahydrofolate(2-) + ADP + phosphate  (intracellular)
   Genes: Aeqsu_0521 or Aeqsu_0558 or Aeqsu_1076
   KEGG R00943

20. 5,6,7,8-tetrahydrofolate:NADP+ oxidoreductase, EC 1.5.1.3
   2 H(+) + 2 NADPH + folate ⇌ 2 NADP(+) + (6S)-5,6,7,8-tetrahydrofolate  (intracellular)
   Genes: Aeqsu_0718
   KEGG R00940

21. 5,10-methylenetetrahydrofolate:NADP+ oxidoreductase, EC 1.5.1.5
   (6R)-5,10-methylenetetrahydrofolate + NADP(+) ⇌ (6R)-5,10-methenyltetrahydrofolate + NADPH  (intracellular)
   Genes: Aeqsu_0595
   KEGG R01220

22. 5-Formyltetrahydrofolate cyclo-ligase (ADP-forming), EC 6.3.3.2
   H(+) + ATP + 5-Formyltetrahydrofolate ⇌ H(+) + (6R)-5,10-methenyltetrahydrofolate + ADP + phosphate  (intracellular)
   Genes: Aeqsu_1485
   KEGG R02301

23. S-Aminomethyldihydrolipoylprotein:(6S)-tetrahydrofolate aminomethyltransferase (ammonia-forming), EC 2.1.2.10
   H2O + (6R)-5,10-methenyltetrahydrofolate ⇌ H(+) + 5-Formyltetrahydrofolate  (intracellular)
   Genes: Aeqsu_2191
   KEGG R02300

24. 5-Formiminotetrahydrofolate:L-glutamate N-formiminotransferase, EC 2.1.2.5, 4.3.1.4
   L-glutamate + 5-formimidoyltetrahydrofolate(2-) ⇌ N-formimidoyl-L-glutamate(1-) + (6S)-5,6,7,8-tetrahydrofolate  (intracellular)
   Genes: Aeqsu_2364
   KEGG R02287

25. 5,10-Methylenetetrahydrofolate:D-alanine 2-hydroxymethyltransferase, EC 2.1.2.7
   D-alanine zwitterion + (6R)-5,10-methylenetetrahydrofolate + H2O ⇌ 2-methylserine zwitterion + (6S)-5,6,7,8-tetrahydrofolate  (intracellular)
   Genes: Aeqsu_2191 or Aeqsu_2459
   KEGG R01225